A KEGG organism pathway
Organism: Amycolatopsis sp. EV170708-02-1 (Prokaryotes > Bacteria > Actinomycetota > Amycolatopsis)
Genes are placed on KEGG's reference pathway by orthology. The organism may not use every step.

Reaction sequence 1
Step 1: beta-D-Glucose 6-phosphate => D-Glucono-1,5-lactone 6-phosphate. beta-D-Glucose 6-phosphate + NADP+ <=> D-Glucono-1,5-lactone 6-phosphate + NADPH + H+ (R02736, EC 1.1.1.363, 1.1.1.49). Catalysed by glucose-6-phosphate 1-dehydrogenase: zwf (MJQ72_02770). Alternatively: beta-D-Glucose 6-phosphate + NAD+ <=> D-Glucono-1,5-lactone 6-phosphate + NADH + H+ (R10907, EC 1.1.1.363). Catalysed by glucose-6-phosphate 1-dehydrogenase: zwf.
Step 2: D-Glucono-1,5-lactone 6-phosphate => 6-Phospho-D-gluconate. D-Glucono-1,5-lactone 6-phosphate + H2O <=> 6-Phospho-D-gluconate (R02035, EC 3.1.1.31). Catalysed by 6-phosphogluconolactonase: pgl (MJQ72_02780); 6-phosphogluconolactonase: MJQ72_10020, MJQ72_23835.
Step 3: 6-Phospho-D-gluconate => D-Ribulose 5-phosphate. 6-Phospho-D-gluconate + NADP+ <=> D-Ribulose 5-phosphate + CO2 + NADPH + H+ (R01528, EC 1.1.1.44). Catalysed by 6-phosphogluconate dehydrogenase: gndA (MJQ72_39615), gnd (MJQ72_41850). Alternatively: 6-Phospho-D-gluconate + NAD+ <=> D-Ribulose 5-phosphate + CO2 + NADH + H+ (R10221, EC 1.1.1.343). Catalysed by 6-phosphogluconate dehydrogenase: gndA, gnd.
Step 4: D-Ribulose 5-phosphate <=> D-Xylulose 5-phosphate (R01529, EC 5.1.3.1). Catalysed by ribulose-phosphate 3-epimerase: rpe (MJQ72_02960).
Step 5: From the product of step 3: D-Ribulose 5-phosphate <=> D-Ribose 5-phosphate. D-Ribose 5-phosphate <=> D-Ribulose 5-phosphate (R01056, EC 5.3.1.6). Catalysed by ribose 5-phosphate isomerase B: MJQ72_12205, MJQ72_17520, MJQ72_31430.
Step 6: D-Ribose 5-phosphate + D-Xylulose 5-phosphate <=> Sedoheptulose 7-phosphate + D-Glyceraldehyde 3-phosphate. Sedoheptulose 7-phosphate + D-Glyceraldehyde 3-phosphate <=> D-Ribose 5-phosphate + D-Xylulose 5-phosphate (R01641, EC 2.2.1.1). Catalysed by transketolase: tkt (MJQ72_02755), MJQ72_27570.
Step 7: Sedoheptulose 7-phosphate + D-Glyceraldehyde 3-phosphate <=> D-Erythrose 4-phosphate + D-Fructose 6-phosphate (R08575, EC 2.2.1.2). Catalysed by transaldolase: tal (MJQ72_02760).
Step 8: D-Erythrose 4-phosphate + D-Xylulose 5-phosphate <=> D-Fructose 6-phosphate + D-Glyceraldehyde 3-phosphate. D-Fructose 6-phosphate + D-Glyceraldehyde 3-phosphate <=> D-Erythrose 4-phosphate + D-Xylulose 5-phosphate (R01067, EC 2.2.1.1). Catalysed by transketolase: tkt, MJQ72_27570.
Step 9: D-Fructose 6-phosphate <=> alpha-D-Glucose 6-phosphate. alpha-D-Glucose 6-phosphate <=> D-Fructose 6-phosphate (R13199, EC 5.3.1.9). Catalysed by glucose-6-phosphate isomerase: MJQ72_02765.
Step 10: alpha-D-Glucose 6-phosphate <=> beta-D-Glucose 6-phosphate (R02739, EC 5.3.1.9). Catalysed by glucose-6-phosphate isomerase: MJQ72_02765.

Reaction sequence 2
Step 1: beta-D-Glucose 6-phosphate => D-Glucono-1,5-lactone 6-phosphate. Reaction R02736 (zwf), as in step 1 of reaction sequence 1.
Step 2: D-Glucono-1,5-lactone 6-phosphate => 6-Phospho-D-gluconate. Reaction R02035 (pgl, MJQ72_10020, MJQ72_23835), as in step 2 of reaction sequence 1.
Step 3: 6-Phospho-D-gluconate => 2-Dehydro-3-deoxy-6-phospho-D-gluconate. 6-Phospho-D-gluconate <=> 2-Dehydro-3-deoxy-6-phospho-D-gluconate + H2O (R02036, EC 4.2.1.12). Catalysed by phosphogluconate dehydratase: edd (MJQ72_05215).
Step 4: 2-Dehydro-3-deoxy-6-phospho-D-gluconate <=> D-Glyceraldehyde 3-phosphate + Pyruvate (R05605, EC 4.1.2.14). Catalysed by 2-dehydro-3-deoxyphosphogluconate aldolase / (4S)-4-hydroxy-2-oxoglutarate aldolase: eda (MJQ72_05220), MJQ72_17145.

Reaction sequence 3 (genes listed for only part of it)
Step 1: D-Ribulose 5-phosphate + Formaldehyde <=> D-arabino-Hex-3-ulose 6-phosphate. Reaction R05338. No gene is listed for this step.
Step 2: D-arabino-Hex-3-ulose 6-phosphate <=> D-Fructose 6-phosphate. Reaction R05339. No gene is listed for this step.
Step 3: D-Fructose 6-phosphate => D-Fructose 1,6-bisphosphate. ATP + D-Fructose 6-phosphate <=> ADP + D-Fructose 1,6-bisphosphate (R00756, EC 2.7.1.11). Catalysed by ATP-dependent phosphofructokinase / diphosphate-dependent phosphofructokinase: MJQ72_04725.
Step 4: D-Fructose 1,6-bisphosphate <=> D-Glyceraldehyde 3-phosphate. D-Fructose 1,6-bisphosphate <=> Glycerone phosphate + D-Glyceraldehyde 3-phosphate (R01068, EC 4.1.2.13). Catalysed by fructose-bisphosphate aldolase, class II: MJQ72_24385, fbaA (MJQ72_43230).

Further reactions
- D-Ribose 5-phosphate <=> 5-Phospho-alpha-D-ribose 1-diphosphate. ATP + D-Ribose 5-phosphate <=> AMP + 5-Phospho-alpha-D-ribose 1-diphosphate (R01049, EC 2.7.6.1). Catalysed by ribose-phosphate pyrophosphokinase: MJQ72_14570, MJQ72_41440.
- D-Fructose 6-phosphate <=> D-Fructose 1,6-bisphosphate. Diphosphate + D-Fructose 6-phosphate <=> Orthophosphate + D-Fructose 1,6-bisphosphate (R00764, EC 2.7.1.90). Catalysed by ATP-dependent phosphofructokinase / diphosphate-dependent phosphofructokinase: MJQ72_04725.
- D-Fructose 1,6-bisphosphate => D-Fructose 6-phosphate. D-Fructose 1,6-bisphosphate + H2O <=> D-Fructose 6-phosphate + Orthophosphate (R00762, EC 3.1.3.11). Catalysed by fructose-1,6-bisphosphatase II: glpX (MJQ72_15230).
- alpha-D-Glucose 6-phosphate <=> beta-D-Fructose 6-phosphate (R02740, EC 5.3.1.9). Catalysed by glucose-6-phosphate isomerase: MJQ72_02765.
- D-Gluconic acid => 6-Phospho-D-gluconate. ATP + D-Gluconic acid <=> ADP + 6-Phospho-D-gluconate (R01737, EC 2.7.1.12). Catalysed by gluconokinase: MJQ72_35670.
- D-Glucono-1,5-lactone => D-Gluconic acid. D-Glucono-1,5-lactone + H2O <=> D-Gluconic acid (R01519, EC 3.1.1.17). Catalysed by gluconolactonase: MJQ72_27650.
- D-Ribose <=> D-Ribose 5-phosphate. ATP + D-Ribose <=> ADP + D-Ribose 5-phosphate (R01051, EC 2.7.1.15). Catalysed by ribokinase: MJQ72_25775, MJQ72_42125.
- 2-Deoxy-D-ribose 5-phosphate <=> D-Glyceraldehyde 3-phosphate. 2-Deoxy-D-ribose 5-phosphate <=> D-Glyceraldehyde 3-phosphate + Acetaldehyde (R01066, EC 4.1.2.4). Catalysed by deoxyribose-phosphate aldolase: deoC (MJQ72_37105).
- Deoxyribose <=> 2-Deoxy-D-ribose 5-phosphate. 2-Deoxy-D-ribose 5-phosphate + ADP <=> Deoxyribose + ATP (R02750, EC 2.7.1.15). Catalysed by ribokinase: MJQ72_25775, MJQ72_42125.

This pathway is Pentose phosphate pathway - Amycolatopsis sp. EV170708-02-1.
KEGG pathway amye00030
Class: Metabolism > Carbohydrate metabolism

Modules complete in this genome
- Pentose phosphate pathway (Pentose phosphate cycle) (M00004)
- PRPP biosynthesis, ribose-5P => PRPP (M00005)
- Pentose phosphate pathway, oxidative phase, glucose-6P => ribulose-5P (M00006)
- Pentose phosphate pathway, non-oxidative phase, fructose-6P => ribose-5P (M00007)
- Entner-Doudoroff pathway, glucose-6P => glyceraldehyde-3P + pyruvate (M00008)
